SRR9205936.asm1 (Gibbons-Lab/2021_microbiome_course_data): Thiamine metabolism
Organism: an organism or community that the file does not name
3 reactions and 2 genes.
The model file names no subsystems; reactions are grouped by the subsystem or pathway that their identifiers have in BiGG, VMH, KEGG or MetaCyc, so a group may be only a fragment of its pathway.

- 5-amino-1-(5-phospho-D-ribosyl)imidazole + 2 H+ → 4-Amino-5-hydroxymethyl-2-methylpyrimidine + Glycolaldehyde + Phosphate in the cytosol. 4 amino 5 hydroxymethyl 2 methylpyrimidine synthetase, encoded by k141_55_19.
- L-Cysteine + 1-deoxy-D-xylulose + Oxidized ferredoxin + L-Tyrosine → 4-Hydroxy-benzyl alcohol + 4-Methyl-5-(2-hydroxyethyl)-thiazole + CO2 + Reduced ferredoxin + H2O + 2 H+ + Ammonium + Pyruvate in the cytosol. Thiazole synthesis from xylulose, encoded by k141_55_18.
- H2O + Thiamin → 4-Amino-5-hydroxymethyl-2-methylpyrimidine + 4-Methyl-5-(2-hydroxyethyl)-thiazole + H+ in the cytosol. Thiaminase (EC 3.5.99.2), no gene assigned.